Exchange and demand reactions in Gardnerella vaginalis
Subsystem of 2702.185 (emmamglass/Gardnerella_Pangenome), a genome-scale metabolic model of Gardnerella vaginalis. It holds 45 reactions.

Boundary reactions, extracellular, both ways: 3MOP; Dethiobiotin; Mn2+; FADH2; K+; Squalene 2,3-oxide; TPP; Na+; ps_BS; Fe2+; L-Histidine; Co3+; 4MOP; Tetrathionate; Manganese(IV) oxide; Ca2+; Mg; H+; O2; methymenaquinol 7; D-fructose-6-phosphate; Phosphate; L-Alanine; L-Arginine; L-Asparagine; L-Aspartate; L-Cysteine; L-Glutamine; L-Glutamate; Glycine; L-Isoleucine; L-Leucine; L-Lysine; L-Methionine; L-Phenylalanine; L-Proline; L-Serine; L-Threonine; L-Tryptophan; L-Tyrosine; L-Valine; D-Glucose; Co2+; Cl-.

Boundary reactions, cytosol, leaves the system: Biomass.